A KEGG organism pathway
Organism: Aeromonas hydrophila AL06-06 (Prokaryotes > Bacteria > other Gammaproteobacteria > Aeromonas)
Projected from a reference pathway through KEGG orthologs, so not all of it need apply to this organism.
Only part of this genome's gene assignments is listed here.

Reaction sequence 1
1) L-Leucine <=> 4-Methyl-2-oxopentanoate. L-Leucine + 2-Oxoglutarate <=> 4-Methyl-2-oxopentanoate + L-Glutamate (R01090, EC 2.6.1.42). Catalysed by branched-chain amino acid aminotransferase: RY45_21825.
2) 4-Methyl-2-oxopentanoate + Enzyme N6-(lipoyl)lysine => [Dihydrolipoyllysine-residue (2-methylpropanoyl)transferase] S-(3-methylbutanoyl)dihydrolipoyllysine. 4-Methyl-2-oxopentanoate + Thiamin diphosphate <=> 3-Methyl-1-hydroxybutyl-ThPP + CO2 (R07601, EC 1.2.4.4). Catalysed by 2-oxoisovalerate dehydrogenase E1 component subunit alpha: RY45_14950; 2-oxoisovalerate dehydrogenase E1 component subunit beta: RY45_14945. Then: 3-Methyl-1-hydroxybutyl-ThPP + Enzyme N6-(lipoyl)lysine <=> [Dihydrolipoyllysine-residue (2-methylpropanoyl)transferase] S-(3-methylbutanoyl)dihydrolipoyllysine + Thiamin diphosphate (R07602, EC 1.2.4.4). Catalysed by 2-oxoisovalerate dehydrogenase E1 component subunit alpha: RY45_14950; 2-oxoisovalerate dehydrogenase E1 component subunit beta: RY45_14945.
3) [Dihydrolipoyllysine-residue (2-methylpropanoyl)transferase] S-(3-methylbutanoyl)dihydrolipoyllysine => 3-Methylbutanoyl-CoA + Enzyme N6-(dihydrolipoyl)lysine. 3-Methylbutanoyl-CoA + Enzyme N6-(dihydrolipoyl)lysine <=> CoA + [Dihydrolipoyllysine-residue (2-methylpropanoyl)transferase] S-(3-methylbutanoyl)dihydrolipoyllysine (R04097, EC 2.3.1.168). Catalysed by 2-oxoisovalerate dehydrogenase E2 component (dihydrolipoyl transacylase): RY45_14940.
4) Enzyme N6-(dihydrolipoyl)lysine => Enzyme N6-(lipoyl)lysine. Enzyme N6-(dihydrolipoyl)lysine + NAD+ <=> Enzyme N6-(lipoyl)lysine + NADH + H+ (R07618, EC 1.8.1.4). Catalysed by dihydrolipoyl dehydrogenase: RY45_19995.
5) From the product of step 3: 3-Methylbutanoyl-CoA => 3-Methylcrotonyl-CoA. 3-Methylbutanoyl-CoA + FAD <=> 3-Methylcrotonyl-CoA + FADH2 (R04095, EC 1.3.8.4). Catalysed by isovaleryl-CoA dehydrogenase: RY45_12485.
6) 3-Methylcrotonyl-CoA => 3-Methylglutaconyl-CoA. ATP + 3-Methylcrotonyl-CoA + HCO3- <=> ADP + Orthophosphate + 3-Methylglutaconyl-CoA (R04138, EC 6.4.1.4). Catalysed by 3-methylcrotonyl-CoA carboxylase alpha subunit: RY45_12500; 3-methylcrotonyl-CoA carboxylase beta subunit: RY45_12490.
7) 3-Methylglutaconyl-CoA <=> (S)-3-Hydroxy-3-methylglutaryl-CoA. (S)-3-Hydroxy-3-methylglutaryl-CoA <=> 3-Methylglutaconyl-CoA + H2O (R02085, EC 4.2.1.18). Catalysed by methylglutaconyl-CoA hydratase: RY45_12495.
8) (S)-3-Hydroxy-3-methylglutaryl-CoA => Acetoacetate. (S)-3-Hydroxy-3-methylglutaryl-CoA <=> Acetyl-CoA + Acetoacetate (R01360, EC 4.1.3.4). Catalysed by hydroxymethylglutaryl-CoA lyase: RY45_12505.

Further reactions
- (S)-Methylmalonyl-CoA <=> (R)-Methylmalonyl-CoA. (R)-Methylmalonyl-CoA <=> (S)-Methylmalonyl-CoA (R02765, EC 5.1.99.1). Catalysed by methylmalonyl-CoA/ethylmalonyl-CoA epimerase: RY45_21725.
- 3-Methyl-2-oxobutanoic acid + Thiamin diphosphate => 2-Methyl-1-hydroxypropyl-ThPP. 3-Methyl-2-oxobutanoic acid + Thiamin diphosphate <=> 2-Methyl-1-hydroxypropyl-ThPP + CO2 (R07599, EC 1.2.4.4). Catalysed by 2-oxoisovalerate dehydrogenase E1 component subunit alpha: RY45_14950; 2-oxoisovalerate dehydrogenase E1 component subunit beta: RY45_14945.
- 2-Methyl-1-hydroxypropyl-ThPP + Enzyme N6-(lipoyl)lysine <=> [Dihydrolipoyllysine-residue (2-methylpropanoyl)transferase] S-(2-methylpropanoyl)dihydrolipoyllysine + Thiamin diphosphate (R07600, EC 1.2.4.4). Catalysed by 2-oxoisovalerate dehydrogenase E1 component subunit alpha: RY45_14950; 2-oxoisovalerate dehydrogenase E1 component subunit beta: RY45_14945.
- (S)-3-Methyl-2-oxopentanoic acid + Thiamin diphosphate => 2-Methyl-1-hydroxybutyl-ThPP. (S)-3-Methyl-2-oxopentanoic acid + Thiamin diphosphate <=> 2-Methyl-1-hydroxybutyl-ThPP + CO2 (R07603, EC 1.2.4.4). Catalysed by 2-oxoisovalerate dehydrogenase E1 component subunit alpha: RY45_14950; 2-oxoisovalerate dehydrogenase E1 component subunit beta: RY45_14945.
- Enzyme N6-(lipoyl)lysine + 2-Methyl-1-hydroxybutyl-ThPP => [Dihydrolipoyllysine-residue (2-methylpropanoyl)transferase] S-(2-methylbutanoyl)dihydrolipoyllysine + Thiamin diphosphate. 2-Methyl-1-hydroxybutyl-ThPP + Enzyme N6-(lipoyl)lysine <=> [Dihydrolipoyllysine-residue (2-methylpropanoyl)transferase] S-(2-methylbutanoyl)dihydrolipoyllysine + Thiamin diphosphate (R07604, EC 1.2.4.4). Catalysed by 2-oxoisovalerate dehydrogenase E1 component subunit alpha: RY45_14950; 2-oxoisovalerate dehydrogenase E1 component subunit beta: RY45_14945.
- [Dihydrolipoyllysine-residue (2-methylpropanoyl)transferase] S-(2-methylbutanoyl)dihydrolipoyllysine => (S)-2-Methylbutanoyl-CoA + Enzyme N6-(dihydrolipoyl)lysine. (S)-2-Methylbutanoyl-CoA + Enzyme N6-(dihydrolipoyl)lysine <=> CoA + [Dihydrolipoyllysine-residue (2-methylpropanoyl)transferase] S-(2-methylbutanoyl)dihydrolipoyllysine (R03174, EC 2.3.1.168). Catalysed by 2-oxoisovalerate dehydrogenase E2 component (dihydrolipoyl transacylase): RY45_14940.
- 2-Methylbut-2-enoyl-CoA => (2S,3S)-3-Hydroxy-2-methylbutanoyl-CoA. (2S,3S)-3-Hydroxy-2-methylbutanoyl-CoA <=> 2-Methylbut-2-enoyl-CoA + H2O (R04204, EC 4.2.1.17). Catalysed by 3-hydroxyacyl-CoA dehydrogenase / enoyl-CoA hydratase / 3-hydroxybutyryl-CoA epimerase: fadJ (RY45_12060); 3-hydroxyacyl-CoA dehydrogenase / enoyl-CoA hydratase / 3-hydroxybutyryl-CoA epimerase / enoyl-CoA isomerase: fadB (RY45_00990).
- (2S,3S)-3-Hydroxy-2-methylbutanoyl-CoA <=> 2-Methylacetoacetyl-CoA. (2S,3S)-3-Hydroxy-2-methylbutanoyl-CoA + NAD+ <=> 2-Methylacetoacetyl-CoA + NADH + H+ (R04203, EC 1.1.1.35). Catalysed by 3-hydroxyacyl-CoA dehydrogenase / enoyl-CoA hydratase / 3-hydroxybutyryl-CoA epimerase: fadJ; 3-hydroxyacyl-CoA dehydrogenase / enoyl-CoA hydratase / 3-hydroxybutyryl-CoA epimerase / enoyl-CoA isomerase: fadB.
- 2-Methylacetoacetyl-CoA => Propanoyl-CoA + Acetyl-CoA. Propanoyl-CoA + Acetyl-CoA <=> CoA + 2-Methylacetoacetyl-CoA (R00927, EC 2.3.1.16). Catalysed by acetyl-CoA acyltransferase: fadA (RY45_00985), RY45_12065.
- Acetyl-CoA <=> Acetoacetyl-CoA. 2 Acetyl-CoA <=> CoA + Acetoacetyl-CoA (R00238, EC 2.3.1.16, 2.3.1.9). Catalysed by acetyl-CoA C-acetyltransferase: RY45_12125; acetyl-CoA acyltransferase: fadA, RY45_12065.
- [Dihydrolipoyllysine-residue (2-methylpropanoyl)transferase] S-(2-methylpropanoyl)dihydrolipoyllysine => 2-Methylpropanoyl-CoA + Enzyme N6-(dihydrolipoyl)lysine. 2-Methylpropanoyl-CoA + Enzyme N6-(dihydrolipoyl)lysine <=> CoA + [Dihydrolipoyllysine-residue (2-methylpropanoyl)transferase] S-(2-methylpropanoyl)dihydrolipoyllysine (R02662, EC 2.3.1.168). Catalysed by 2-oxoisovalerate dehydrogenase E2 component (dihydrolipoyl transacylase): RY45_14940.
- 2-Methylprop-2-enoyl-CoA => (S)-3-Hydroxyisobutyryl-CoA. 2-Methylprop-2-enoyl-CoA + H2O <=> (S)-3-Hydroxyisobutyryl-CoA (R04224, EC 4.2.1.17). Catalysed by 3-hydroxyacyl-CoA dehydrogenase / enoyl-CoA hydratase / 3-hydroxybutyryl-CoA epimerase: fadJ; 3-hydroxyacyl-CoA dehydrogenase / enoyl-CoA hydratase / 3-hydroxybutyryl-CoA epimerase / enoyl-CoA isomerase: fadB.
- (S)-3-Hydroxyisobutyrate <=> (S)-Methylmalonate semialdehyde. (S)-3-Hydroxyisobutyrate + NAD+ <=> (S)-Methylmalonate semialdehyde + NADH + H+ (R05066, EC 1.1.1.31). Catalysed by 3-hydroxyisobutyrate dehydrogenase: RY45_12460.
- 3-Methylcrotonyl-CoA <=> 3-Hydroxyisovaleryl-CoA. 3-Hydroxyisovaleryl-CoA <=> 3-Methylcrotonyl-CoA + H2O (R04137, EC 4.2.1.17). Catalysed by 3-hydroxyacyl-CoA dehydrogenase / enoyl-CoA hydratase / 3-hydroxybutyryl-CoA epimerase: fadJ; 3-hydroxyacyl-CoA dehydrogenase / enoyl-CoA hydratase / 3-hydroxybutyryl-CoA epimerase / enoyl-CoA isomerase: fadB.
- Acetoacetate => Acetoacetyl-CoA. ATP + Acetoacetate + CoA <=> AMP + Diphosphate + Acetoacetyl-CoA (R01357, EC 6.2.1.16). Catalysed by acetoacetyl-CoA synthetase: RY45_00995.
- L-Valine <=> 3-Methyl-2-oxobutanoic acid. L-Valine + 2-Oxoglutarate <=> 3-Methyl-2-oxobutanoic acid + L-Glutamate (R01214, EC 2.6.1.42). Catalysed by branched-chain amino acid aminotransferase: RY45_21825.
- 2-Methyl-3-oxopropanoate => Propanoyl-CoA. 2-Methyl-3-oxopropanoate + CoA + NAD+ <=> Propanoyl-CoA + CO2 + NADH + H+ (R00922, EC 1.2.1.27). Catalysed by malonate-semialdehyde dehydrogenase (acetylating) / methylmalonate-semialdehyde dehydrogenase: RY45_01510, RY45_12480.
- L-Isoleucine <=> (S)-3-Methyl-2-oxopentanoic acid. L-Isoleucine + 2-Oxoglutarate <=> (S)-3-Methyl-2-oxopentanoic acid + L-Glutamate (R02199, EC 2.6.1.42). Catalysed by branched-chain amino acid aminotransferase: RY45_21825.
- L-3-Aminoisobutanoate <=> (S)-Methylmalonate semialdehyde. L-Alanine + (S)-Methylmalonate semialdehyde <=> Pyruvate + L-3-Aminoisobutanoate (R04187, EC 2.6.1.18). Catalysed by beta-alanine--pyruvate transaminase: RY45_01505.
- L-3-Aminoisobutanoate <=> (S)-Methylmalonate semialdehyde. L-3-Aminoisobutanoate + 2-Oxoglutarate <=> (S)-Methylmalonate semialdehyde + L-Glutamate (R04188, EC 2.6.1.22). Catalysed by 4-aminobutyrate aminotransferase / (S)-3-amino-2-methylpropionate transaminase / 5-aminovalerate transaminase: RY45_15480.

The pathway described above: Valine, leucine and isoleucine degradation - Aeromonas hydrophila AL06-06
KEGG pathway ahh00280
Class: Metabolism > Amino acid metabolism

Modules complete in this genome
- Leucine degradation, leucine => acetoacetate + acetyl-CoA (M00036)
